# Nucleotide excision repair - Streptococcus dysgalactiae subsp. equisimilis AC-2713
KEGG pathway sdc03420
Organism: Streptococcus dysgalactiae subsp. equisimilis AC-2713 (Prokaryotes > Bacteria > Bacilli > Streptococcus)
The steps and any description are KEGG's general ones. This genome's genes are matched to them by orthology.
Class: Genetic Information Processing > Replication and repair

Nucleotide excision repair (NER) is a mechanism to recognize and repair bulky DNA damage caused by compounds, environmental carcinogens, and exposure to UV-light. In humans hereditary defects in the NER pathway are linked to at least three diseases: xeroderma pigmentosum (XP), Cockayne syndrome (CS), and trichothiodystrophy (TTD). The repair of damaged DNA involves at least 30 polypeptides within two different sub-pathways of NER known as transcription-coupled repair (TCR-NER) and global genome repair (GGR-NER). TCR refers to the expedited repair of lesions located in the actively transcribed strand of genes by RNA polymerase II (RNAP II). In GGR-NER the first step of damage recognition involves XPC-hHR23B complex together with XPE complex (in prokaryotes, uvrAB complex). The following steps of GGR-NER and TCR-NER are similar.

Genes
  mfd (SDSE_0007): mfd; [K03723; EC 5.6.2.4]
  uvrA (SDSE_1960): UvrABC system protein A [K03701]
  uvrB (SDSE_1294): UvrABC system protein B [K03702]
  uvrC (SDSE_1175): excinuclease ABC subunit C [K03703]
  pcrA (SDSE_1117): pcrA; [K03657; EC 5.6.2.4]
  polA (SDSE_2097): polA; [K02335; EC 2.7.7.7]
  ligA (SDSE_0757): DNA ligase [K01972; EC 6.5.1.2]
